SRR9205974.asm1 (Gibbons-Lab/2021_microbiome_course_data): Transport, ABC system
Organism: an organism or community that the file does not name
7 reactions and 9 genes.
The model file names no subsystems; reactions are grouped by the subsystem or pathway that their identifiers have in BiGG, VMH, KEGG or MetaCyc, so a group may be only a fragment of its pathway.

- 4-Aminobutanoate [periplasm] + ATP [cytosol] + H2O [cytosol] -> 4-Aminobutanoate [cytosol] + ADP [cytosol] + H+ [cytosol] + Phosphate [cytosol]. GABA transport via ABC system  periplasm, encoded by k141_579_11.
- L-alanine-L-glutamate [periplasm] + ATP [cytosol] + H2O [cytosol] -> L-alanine-L-glutamate [cytosol] + ADP [cytosol] + H+ [cytosol] + Phosphate [cytosol]. L Alaninylglutamate  LalaLglu  transport via ABC system  periplasm, encoded by k141_1363_2 and k141_379_3.
- ATP [cytosol] + L-Carnosine [periplasm] + H2O [cytosol] -> ADP [cytosol] + L-Carnosine [cytosol] + H+ [cytosol] + Phosphate [cytosol]. Carnosine transport via ABC system  periplasm, encoded by k141_1363_2 and k141_379_3.
- ATP [cytosol] + H2O [cytosol] + Phenylacetaldehyde [periplasm] -> ADP [cytosol] + H+ [cytosol] + Phenylacetaldehyde [cytosol] + Phosphate [cytosol]. Phenylacetaldehyde transport via ABC system  periplasm, encoded by k141_1982_45.
- ATP [cytosol] + H2O [cytosol] + Phenethylamine [periplasm] -> ADP [cytosol] + H+ [cytosol] + Phenethylamine [cytosol] + Phosphate [cytosol]. Phenyl ethylamine transport via ABC system  periplasm, encoded by k141_1982_45.
- ATP [cytosol] + H2O [cytosol] + Siroheme [periplasm] -> ADP [cytosol] + H+ [cytosol] + Phosphate [cytosol] + Siroheme [cytosol]. Siroheme transport via ABC system  periplasm to cytosol, encoded by k141_1555_313 and k141_1977_317.
- ATP [cytosol] + H2O [cytosol] + Urea [periplasm] -> ADP [cytosol] + H+ [cytosol] + Phosphate [cytosol] + Urea [cytosol]. Urea transport via ABC system (periplasm), encoded by (k141_628_1 and k141_929_2) or (k141_929_2 and k141_941_2).